2 (AndySomogyi/sbmlsolver): genome-scale metabolic model of an organism or community that the file does not name
File 2.sbml in the GitHub repository AndySomogyi/sbmlsolver.

The model has 175 reactions, 100 metabolites and 0 genes. Metabolites by compartment: default_compartment 100.

Subsystems (reactions, genes):
- Reactions with no subsystem: 175, 0